AGORA2 Klebsiella pneumoniae hvKP1: Xenobiotics metabolism
Organism: Klebsiella pneumoniae hvKP1
61 reactions and 54 genes.
Reactions are grouped by the subsystem they have in other AGORA2 strains.

1. alcophosphamide:NAD+ oxidoreductase
   Aldophosphamide + H+ + NADH <=> Alcophosphamide + NAD+  (cytoplasm)
   Genes: WP_004212554.1 or G057_RS14710 or WP_004188256.1 or G057_RS18815 or G057_RS01880 or G057_RS23000 or WP_004190773.1 or WP_032444235.1 or WP_009307654.1 or WP_004214800.1 or G057_RS05490 or G057_RS23340 or G057_RS13215 or G057_RS12730

2. 2-carboxybenzaldehyde dehydrogenase
   H2O + NAD+ + o-Formylbenzoic acid <=> 2 H+ + NADH + Phthalate  (cytoplasm)
   Genes: G057_RS08010 or WP_002920570.1 or WP_002913227.1 or G057_RS14375 or WP_004212125.1

3. 2-Hydroxy-6-oxo-6-(2-carboxyphenyl)-hexa-2,4-dienoate hydrolase
   2-Hydroxy-6-oxo-6-(2-carboxyphenyl)-hexa-2,4-dienoate + H2O <=> H+ + 2-Oxopent-4-enoate + Phthalate  (cytoplasm)
   Genes: G057_RS02905

4. 2-Hydroxy-6-oxo-(2-aminophenyl)-hexa-2,4-dienoate benzoylhydrolase
   2-Hydroxy-6-oxo-(2-aminophenyl)-hexa-2,4-dienoate + H2O <=> anthranilate + H+ + 2-Oxopent-4-enoate  (cytoplasm)
   Genes: G057_RS02905

5. 2-Hydroxy-6-oxo-octa-2,4-dienoate acylhydrolase
   2-Hydroxy-6-oxo-octa-2,4-dienoate + H2O <=> H+ + 2-Oxopent-4-enoate + Propionate  (cytoplasm)
   Genes: G057_RS02905

6. Cyclohexylamine:oxygen oxidoreductase (deaminating)
   Cyclohexylamine + H2O + O2 => Cyclohexanone + Hydrogen peroxide + Ammonium  (cytoplasm)
   Genes: G057_RS04850 or WP_004144357.1

7. (1-Hydroxycyclohexan-1-yl)acetyl-CoA cyclohexanone-lyase
   (1-Hydroxycyclohexan-1-yl)acetyl-CoA <=> Acetyl-CoA + Cyclohexanone + H+  (cytoplasm)
   Genes: G057_RS00805 or WP_004215156.1

8. Chlorobenzene Reductase
   H+ + Monochlorobenzene + NADH + O2 => 3-Chloro-cis-1,2-dihydroxycyclohexa-3,5-diene + NAD+  (cytoplasm)
   Genes: G057_RS19615

9. cis-3-Chloro-2-propene-1-ol:NAD+ oxidoreductase
   cis-3-Chloro-2-propene-1-ol + NAD+ <=> cis-3-Chloroallyl aldehyde + H+ + NADH  (cytoplasm)
   Genes: G057_RS01880 or G057_RS18815 or G057_RS14710 or WP_004212554.1 or WP_004188256.1 or G057_RS23340 or G057_RS13215 or WP_004214800.1 or G057_RS05490 or G057_RS12730 or G057_RS23000 or WP_004190773.1 or WP_009307654.1 or WP_032444235.1

10. Cephalosporin-C acetylhdrolase
   Cephalosporin C + H2O <=> Acetate + Deacetylcephalosporin C + H+  (cytoplasm)
   Genes: WP_002883417.1

11. 9H-carbazole,NADH:oxygen oxidoreductase (2,3-hydroxylating)
   Carbazole + H+ + NADH + O2 => 2-Aminobiphenyl-2,3-diol + NAD+  (cytoplasm)
   Genes: G057_RS19615

12. Dibenzo-p-dioxin Reductase
   Dibenzo-p-dioxin + NADH + O2 => NAD+ + 2,2,3-Trihydroxydiphenylether  (cytoplasm)
   Genes: G057_RS19615

13. Malonyl-CoA:3,4-dichloroaniline N-malonyltransferase
   3,4-Dichloroaniline + Malonyl-CoA <=> N-(3,4-Dichlorophenyl)-malonamate + CoA  (cytoplasm)
   Genes: G057_RS03885 or WP_004175970.1

14. 1,4-Dichlorobenzene Reductase
   1,4-Dichlorobenzene + H+ + NADH + O2 => 3,6-Dichloro-cis-1,2-dihydroxycyclohexa-3,5-diene + NAD+  (cytoplasm)
   Genes: G057_RS19615

15. Dichloromethane chloride-lyase (chloride-hydrolysing)
   Dichloromethane + H2O <=> 2 Hydrochloric Acid + formaldehyde  (cytoplasm)
   Genes: WP_002883383.1 or G057_RS06290 or G057_RS12160

16. formaldehyde:NAD+ oxidoreductase (mycothiol-formylating)
   formaldehyde + Mycothiol + NAD+ <=> H+ + NADH + S-Formylmycothiol  (cytoplasm)
   Genes: G057_RS14375 or WP_004212125.1 or G057_RS08010 or WP_002913227.1 or WP_002920570.1

17. 5,6-dihydro-5-fluorouracil amidohydrolase
   5,6-Dihydro-5-fluorouracil + H2O <=> alpha-Fluoro-beta-ureidopropionic acid + H+  (cytoplasm)
   Genes: G057_RS24485 or G057_RS15095

18. Dibenzofuran Reductase
   Dibenzofuran + H+ + NADH + O2 => NAD+ + 2,2,3-Trihydroxybiphenyl  (cytoplasm)
   Genes: G057_RS19615

19. 5-deoxy-5-fluorocytidine aminohydrolase
   5-Deoxy-5-fluorocytidine + H2O + H+ <=> 5-Deoxy-5-fluorouridine + Ammonium  (cytoplasm)
   Genes: G057_RS18635

20. 2,5-Dioxopiperazine amidohydrolase
   2,5-Dioxopiperazine + H2O <=> Glycylglycine  (cytoplasm)
   Genes: WP_004215084.1

21. Ethylbenzene Reductase
   Ethylbenzene + H+ + NADH + O2 => cis-1,2-Dihydro-3-ethylcatechol + NAD+  (cytoplasm)
   Genes: G057_RS19615

22. Fluorobenzene Reductase: NADPH
   Fluorobenzene + H+ + NADH + O2 => 1-Fluorocyclohexadiene-cis,cis-1,2-diol + NAD+  (cytoplasm)
   Genes: G057_RS19615

23. Fluorobenzene Reductase: NADH
   Fluorobenzene + H+ + NADH + O2 => 4-Fluorocyclohexadiene-cis,cis-1,2-diol + NAD+  (cytoplasm)
   Genes: G057_RS19615

24. ATP:5-fluorodeoxyuridine 5-phosphotransferase
   5-Fluorodeoxyuridine + ATP <=> 5-Fluorodeoxyuridine monophosphate + ADP  (cytoplasm)
   Genes: WP_002915158.1

25. fluoroacetaldehyde:L-threonine aldehydetransferase
   Fluoroacetaldehyde + L-threonine <=> 4-Fluoro-L-threonine + Acetaldehyde  (cytoplasm)
   Genes: WP_004149616.1

26. fluorene,NADH:oxygen oxidoreductase
   Diphenylenemethane + H+ + NADH + O2 => Diphenylene carbinol + H2O + NAD+  (cytoplasm)
   Genes: G057_RS19615

27. ATP:5-fluorouridine 5-phosphotransferase
   5-Fluorouridine + ATP <=> 5-Fluorouridine monophosphate + ADP  (cytoplasm)
   Genes: G057_RS21455 or WP_004174610.1

28. 5-fluorouridine monophosphate:diphosphate phospho-alpha-D-ribosyl-transferase
   5-Fluorouracil + H+ + 5-Phospho-alpha-D-ribose 1-diphosphate <=> 5-Fluorouridine monophosphate + Diphosphate  (cytoplasm)
   Genes: WP_002913213.1 or G057_RS05105

29. ATP:guanidinoethyyl-methyl-phosphate phosphotransferase
   ATP + Guanidinoethyl methyl phosphate <=> ADP + H+ + N-Phosphoguanidinoethyl methyl phosphate  (cytoplasm)
   Genes: G057_RS09140

30. 4-Hydroxybenzoylformate carboxy-lyase
   4-Hydroxybenzoylformate + H+ <=> 4-Hydroxybenzaldehyde (iJN746) + CO2  (cytoplasm)
   Genes: G057_RS03075 or G057_RS20435

31. Trichloroethanol:NAD+ Oxidoreductase, EC 1.1.1.1
   Chloral Hydrate + H+ + NADH => Trichloroethanol + H2O + NAD+  (cytoplasm)
   Genes: WP_004212554.1 or G057_RS14710 or WP_004188256.1 or G057_RS18815 or G057_RS01880 or G057_RS23000 or WP_004190773.1 or WP_009307654.1 or WP_032444235.1 or G057_RS05490 or WP_004214800.1 or G057_RS23340 or G057_RS13215 or G057_RS12730
   KEGG R07105

32. 4-Hydroxymethylsalicylaldehyde: NAD+ Oxidoreductase
   2-Hydroxy-4-hydroxymethyl-benzaldehyde + H2O + NAD+ <=> 4-Hydroxymethylsalicylate + 2 H+ + NADH  (cytoplasm)
   Genes: WP_002913227.1 or WP_002920570.1 or G057_RS08010 or WP_004212125.1 or G057_RS14375

33. 1-Hydroxy-2-naphthaldehyde: NAD+ Oxidoreductase
   1-Hydroxy-2-naphthaldehyde + H2O + NAD+ <=> 1-Hydroxy-2-naphthoate + 2 H+ + NADH  (cytoplasm)
   Genes: G057_RS08010 or WP_002920570.1 or WP_002913227.1 or G057_RS14375 or WP_004212125.1

34. 2-hydroxy-6-oxocyclohexane-1-carbonyl-CoA hydrolase (decyclizing)
   6-Oxo-2-hydroxycyclohexane-1-carboxyl-CoA + H2O <=> 3-Hydroxypimelyl-CoA + H+  (cytoplasm)
   Genes: WP_004211525.1 or G057_RS17480

35. 6-oxocyclohex-1-ene-1-carbonyl-CoA hydrolase (decyclizing)
   6-Ketoxycyclohex-1-ene-1-carboxyl-CoA + 2 H2O <=> 3-Hydroxypimelyl-CoA + H+  (cytoplasm)
   Genes: G057_RS02905

36. 4-hydroxy-5-phenyltetrahydro-1,3-oxazin-2-one:NAD+ oxidoreductase
   4-Hydroxy-5-phenyltetrahydro-1,3-oxazin-2-one + NAD+ <=> 5-Phenyl-1,3-oxazinane-2,4-dione + H+ + NADH  (cytoplasm)
   Genes: G057_RS23000 or WP_004190773.1 or WP_032444235.1 or WP_009307654.1 or WP_004214800.1 or G057_RS05490 or G057_RS13215 or G057_RS23340 or G057_RS12730 or WP_004212554.1 or G057_RS14710 or WP_004188256.1 or G057_RS18815 or G057_RS01880

37. 3-Isopropylbut-3-enoyl-CoA thioesterase
   3-Isopropylbut-3-enoyl-CoA + H2O <=> 3-Isopropylbut-3-enoic acid + CoA + 2 H+  (cytoplasm)
   Genes: WP_004211525.1 or G057_RS17480

38. 4-isopropylbenzoate:oxygen 2,3-oxidoreductase
   H+ + NADH + O2 + p-Cumate => cis-2,3-Dihydroxy-2,3-dihydro-p-cumate + NAD+  (cytoplasm)
   Genes: G057_RS19615

39. 4-Isopropenyl-2-oxy-cyclohexanecarboxyl-CoA Hydrolase
   4-Isopropenyl-2-ketocyclohexane-1-carboxyl-CoA + H2O <=> 3-Isopropenylpimelyl-CoA + H+  (cytoplasm)
   Genes: G057_RS02905

40. 2-Ketocyclohexane-1-carboxyl-CoA Hydrolase
   2-Oxocyclohexane-1-carbonyl-CoA + H2O <=> 2 H+ + Pimeloyl-CoA  (cytoplasm)
   Genes: WP_004211525.1 or G057_RS17480

41. ATP:5-methyldeoxycytidine-5-phosphate phosphotransferase
   ATP + Deoxy-5-methylcytidylate <=> 5-Methyldeoxycytidine diphosphate + ADP  (cytoplasm)
   Genes: WP_002889306.1

42. 3-Methylsalicylaldehyde: NAD+ Oxidoreductase
   H2O + 2-Hydroxy-3-methylbenzaldehyde + NAD+ <=> 3-Methylsalicylate + 2 H+ + NADH  (cytoplasm)
   Genes: G057_RS14375 or WP_004212125.1 or G057_RS08010 or WP_002920570.1 or WP_002913227.1

43. narbomycin,reduced ferredoxin:oxygen oxidoreductase (pikromycin-forming)
   H+ + NADPH + Narbomycin + O2 => H2O + NADP+ + Pikromycin  (cytoplasm)
   Genes: WP_004146953.1

44. 1-Naphthaldehyde: NAD+ Oxidoreductase
   1-Naphthaldehyde + H2O + NAD+ <=> alpha-Naphthoic acid + 2 H+ + NADH  (cytoplasm)
   Genes: WP_004212125.1 or G057_RS14375 or WP_002920570.1 or WP_002913227.1 or G057_RS08010

45. 1-Naphthoate Reductase
   alpha-Naphthoic acid + H+ + NADH + O2 => cis-1,2-Dihydroxy-1,2-dihydro-8-carboxynaphthalene + NAD+  (cytoplasm)
   Genes: G057_RS19615

46. 2-Naphthaldehyde: NAD+ Oxidoreductase
   2-Naphthaldehyde + H2O + NAD+ <=> beta-Naphthoic acid + 2 H+ + NADH  (cytoplasm)
   Genes: G057_RS14375 or WP_004212125.1 or G057_RS08010 or WP_002920570.1 or WP_002913227.1

47. 6-Oxo-2-hydroxy-7-(4-chlorophenyl)-3,8,8-trichloroocta-2E,4E,7E-trienoate hydrolase
   6-Oxo-2-hydroxy-7-(4-chlorophenyl)-3,8,8-trichloroocta-2E,4E,7E- trienoate + H2O <=> 2-(4-Chlorophenyl)-3,3-dichloropropenoate + H+ + 2-Hydroxy-3-chloropenta-2,4-dienoate  (cytoplasm)
   Genes: G057_RS02905

48. o-Toluate Reductase
   2-Methylbenzoic acid + H+ + NADH + O2 => 1,2-Dihydroxy-6-methylcyclohexa-3,5-dienecarboxylate + NAD+  (cytoplasm)
   Genes: G057_RS19615

49. Penicillin hydrolase
   H2O + Penicillin <=> H+ + Penicilloic acid  (cytoplasm)
   Genes: G057_RS15095 or G057_RS24485

50. Pentanamide amidohydrolase
   H2O + Pentanamide <=> Valeric Acid + Ammonium  (cytoplasm)
   Genes: WP_004214454.1

51. Penicillin G Hydrolase
   H2O + Penicillin G => Benzylpenicilloic acid + H+  (cytoplasm)
   Genes: G057_RS15095 or G057_RS24485

52. Paraoxon Hydrolase
   H2O + Paraoxon <=> 4-nitrophenolate + Diethylphosphoric acid + H+  (cytoplasm)
   Genes: G057_RS20810 or WP_004210697.1

53. Parathion Hydrolase
   H2O + Parathion <=> 4-nitrophenolate + Diethylthiophosphoric acid + H+  (cytoplasm)
   Genes: G057_RS20810 or WP_004210697.1

54. 2-phenyl-1,3-propanediol monocarbamate:NAD+ oxidoreductase
   2-Phenyl-1,3-propanediol monocarbamate + NAD+ <=> 3-Carbamoyl-2-phenylpropionaldehyde + H+ + NADH  (cytoplasm)
   Genes: WP_004190773.1 or G057_RS23000 or WP_009307654.1 or WP_032444235.1 or G057_RS23340 or G057_RS13215 or G057_RS05490 or WP_004214800.1 or G057_RS12730 or G057_RS14710 or WP_004212554.1 or WP_004188256.1 or G057_RS01880 or G057_RS18815

55. Styrene Reductase
   H+ + NADH + O2 + Styrene => NAD+ + Styrene cis-glycol  (cytoplasm)
   Genes: G057_RS19615

56. 1,2,4-Trichlorobenzene Reductase
   H+ + NADH + O2 + Trichlorobenzene A => NAD+ + 3,4,6-Trichloro-cis-1,2-dihydroxycyclohexa-3,5-diene  (cytoplasm)
   Genes: G057_RS19615

57. trans-3-Chloro-2-propene-1-ol:NAD+ oxidoreductase
   NAD+ + trans-3-Chloro-2-propene-1-ol <=> H+ + NADH + trans-3-Chloroallyl aldehyde  (cytoplasm)
   Genes: G057_RS18815 or G057_RS01880 or WP_004212554.1 or G057_RS14710 or WP_004188256.1 or WP_004214800.1 or G057_RS05490 or G057_RS23340 or G057_RS13215 or G057_RS12730 or G057_RS23000 or WP_004190773.1 or WP_032444235.1 or WP_009307654.1

58. 6-thioinosine 5-monophosphate:NAD+ oxidoreductase
   6-Thioinosine 5-monophosphate + H2O + NAD+ <=> 6-Thioxanthine 5-monophosphate + H+ + NADH  (cytoplasm)
   Genes: WP_004151980.1

59. toluene-4-sulfonate,NADH:oxygen oxidoreductase (3,4-hydroxylating, sulfite-forming)
   NADH + O2 + Toluene-4-sulfonate => 4-Methylcatechol + NAD+ + Sulfite  (cytoplasm)
   Genes: G057_RS19615

60. Toluate Reductase
   H+ + NADPH + O2 + Toluate => cis-1,2-Dihydroxy-4-methylcyclohexa-3,5-diene-1-carboxylate + NADP+  (cytoplasm)
   Genes: G057_RS19615

61. ATP:viomycin O-phosphotransferase
   ATP + Viomycin <=> ADP + H+ + O-Phosphoviomycin  (cytoplasm)
   Genes: WP_002884819.1 or G057_RS16855

Genes: WP_004212554.1, G057_RS14710, WP_004188256.1, G057_RS18815, G057_RS01880, G057_RS23000, WP_004190773.1, WP_032444235.1, WP_009307654.1, WP_004214800.1, G057_RS05490, G057_RS23340, G057_RS13215, G057_RS12730, G057_RS08010, WP_002920570.1, WP_002913227.1, G057_RS14375, WP_004212125.1, G057_RS04850, WP_004144357.1, G057_RS19615, WP_002883417.1, G057_RS03885, WP_004175970.1, WP_002883383.1, G057_RS06290, G057_RS12160, G057_RS24485, G057_RS15095, G057_RS18635, WP_004215084.1, WP_002915158.1, WP_004149616.1, G057_RS21455, WP_004174610.1, WP_002913213.1, G057_RS05105, G057_RS09140, G057_RS03075, G057_RS20435, G057_RS00805, WP_004215156.1, G057_RS02905, WP_004211525.1, G057_RS17480, WP_002889306.1, WP_004146953.1, WP_004214454.1, G057_RS20810, WP_004210697.1, WP_004151980.1, WP_002884819.1, G057_RS16855